2-Oxocarboxylic acid metabolism - Ignatzschineria larvae
KEGG pathway ilv01210
Organism: Ignatzschineria larvae (Prokaryotes > Bacteria > other Gammaproteobacteria > Ignatzschineria)
Genes are placed on KEGG's reference pathway by orthology. The organism may not use every step.
Only part of this genome's gene assignments is listed here.
Class: Pathway map

Leucine biosynthesis, 2-oxoisovalerate => 2-oxoisocaproate (module M00432, complete in this genome)
Step 1: 3-Methyl-2-oxobutanoic acid + Acetyl-CoA => alpha-Isopropylmalate. alpha-Isopropylmalate + CoA <=> Acetyl-CoA + 3-Methyl-2-oxobutanoic acid + H2O (R01213, EC 2.3.3.13). Catalysed by 2-isopropylmalate synthase: leuA (WMO13_06105).
Step 2: alpha-Isopropylmalate => (2R,3S)-3-Isopropylmalate. alpha-Isopropylmalate <=> 2-Isopropylmaleate + H2O (R03968, EC 4.2.1.33). Catalysed by 3-isopropylmalate/(R)-2-methylmalate dehydratase large subunit: leuC (WMO13_04585); 3-isopropylmalate/(R)-2-methylmalate dehydratase small subunit: leuD (WMO13_04580). Then: (2R,3S)-3-Isopropylmalate <=> 2-Isopropylmaleate + H2O (R04001, EC 4.2.1.33). Catalysed by 3-isopropylmalate/(R)-2-methylmalate dehydratase large subunit: leuC; 3-isopropylmalate/(R)-2-methylmalate dehydratase small subunit: leuD.
Step 3: (2R,3S)-3-Isopropylmalate => 4-Methyl-2-oxopentanoate. (2R,3S)-3-Isopropylmalate + NAD+ <=> (2S)-2-Isopropyl-3-oxosuccinate + NADH + H+ (R04426, EC 1.1.1.85). Catalysed by 3-isopropylmalate dehydrogenase: leuB (WMO13_05700). Then: 4-Methyl-2-oxopentanoate + CO2 <=> (2S)-2-Isopropyl-3-oxosuccinate (R01652). Non-enzymatic.

Citrate cycle, first carbon oxidation, oxaloacetate => 2-oxoglutarate (module M00010, complete in this genome)
Step 1: Oxaloacetate + Acetyl-CoA => Citrate. Reaction R00351.
Step 2: Citrate => Isocitrate. Citrate <=> cis-Aconitate + H2O (R01325, EC 4.2.1.3). Catalysed by aconitate hydratase A / 2-methylisocitrate dehydratase: acnA (WMO13_04990). Then: Isocitrate <=> cis-Aconitate + H2O (R01900, EC 4.2.1.3). Catalysed by aconitate hydratase A / 2-methylisocitrate dehydratase: acnA. Alternatively: Citrate <=> Isocitrate (R01324, EC 4.2.1.3). Catalysed by aconitate hydratase A / 2-methylisocitrate dehydratase: acnA.
Step 3: Isocitrate => 2-Oxoglutarate. Reaction R01899 then R00268 or R00267 or R00709.

Valine/isoleucine biosynthesis, pyruvate => valine / 2-oxobutanoate => isoleucine (module M00019, partly present)
Step 1: Pyruvate => (S)-2-Acetolactate. (S)-2-Acetolactate + CO2 <=> 2 Pyruvate (R00226, EC 2.2.1.6). Catalysed by acetolactate synthase I/II/III large subunit: ilvB (WMO13_03440); acetolactate synthase I/III small subunit: ilvN (WMO13_03435).
Step 2: (S)-2-Acetolactate <=> 3-Hydroxy-3-methyl-2-oxobutanoic acid (R05071, EC 1.1.1.86). Catalysed by ketol-acid reductoisomerase: ilvC (WMO13_03430).
Step 3: 3-Hydroxy-3-methyl-2-oxobutanoic acid => (R)-2,3-Dihydroxy-3-methylbutanoate. (R)-2,3-Dihydroxy-3-methylbutanoate + NADP+ <=> 3-Hydroxy-3-methyl-2-oxobutanoic acid + NADPH + H+ (R04440, EC 1.1.1.86). Catalysed by ketol-acid reductoisomerase: ilvC.
* Alternative to steps 2-3: (S)-2-Acetolactate => (R)-2,3-Dihydroxy-3-methylbutanoate. (R)-2,3-Dihydroxy-3-methylbutanoate + NADP+ <=> (S)-2-Acetolactate + NADPH + H+ (R04439, EC 1.1.1.86). Catalysed by ketol-acid reductoisomerase: ilvC.
Step 4: (R)-2,3-Dihydroxy-3-methylbutanoate => 3-Methyl-2-oxobutanoic acid. (R)-2,3-Dihydroxy-3-methylbutanoate <=> 3-Methyl-2-oxobutanoic acid + H2O (R04441, EC 4.2.1.9). Catalysed by dihydroxy-acid dehydratase: ilvD (WMO13_03820).
Step 5: 3-Methyl-2-oxobutanoic acid <=> L-Valine. Reaction R01214.
Step 6: New starting compound: 2-Oxobutanoate => (S)-2-Aceto-2-hydroxybutanoate. Pyruvate + 2-Oxobutanoate <=> (S)-2-Aceto-2-hydroxybutanoate + CO2 (R08648, EC 2.2.1.6). Catalysed by acetolactate synthase I/II/III large subunit: ilvB; acetolactate synthase I/III small subunit: ilvN.
Step 7: (S)-2-Aceto-2-hydroxybutanoate <=> (R)-3-Hydroxy-3-methyl-2-oxopentanoate (R05069, EC 1.1.1.86). Catalysed by ketol-acid reductoisomerase: ilvC.
Step 8: (R)-3-Hydroxy-3-methyl-2-oxopentanoate => (R)-2,3-Dihydroxy-3-methylpentanoate. (R)-2,3-Dihydroxy-3-methylpentanoate + NADP+ <=> (R)-3-Hydroxy-3-methyl-2-oxopentanoate + NADPH + H+ (R05068, EC 1.1.1.86). Catalysed by ketol-acid reductoisomerase: ilvC.
Step 9: (R)-2,3-Dihydroxy-3-methylpentanoate => (S)-3-Methyl-2-oxopentanoic acid. (R)-2,3-Dihydroxy-3-methylpentanoate <=> (S)-3-Methyl-2-oxopentanoic acid + H2O (R05070, EC 4.2.1.9). Catalysed by dihydroxy-acid dehydratase: ilvD.
Step 10: (S)-3-Methyl-2-oxopentanoic acid <=> L-Isoleucine. Reaction R02199.

Isoleucine biosynthesis, pyruvate => 2-oxobutanoate (module M00535, partly present)
Step 1: Pyruvate => (R)-2-Methylmalate. Reaction R07399.
Step 2: (R)-2-Methylmalate => 2-Methylmaleate. (R)-2-Methylmalate <=> 2-Methylmaleate + H2O (R03896, EC 4.2.1.35). Catalysed by 3-isopropylmalate/(R)-2-methylmalate dehydratase large subunit: leuC; 3-isopropylmalate/(R)-2-methylmalate dehydratase small subunit: leuD.
Step 3: 2-Methylmaleate => D-erythro-3-Methylmalate. 2-Methylmaleate + H2O <=> D-erythro-3-Methylmalate (R03898, EC 4.2.1.35). Catalysed by 3-isopropylmalate/(R)-2-methylmalate dehydratase large subunit: leuC; 3-isopropylmalate/(R)-2-methylmalate dehydratase small subunit: leuD.
Step 4: D-erythro-3-Methylmalate => 2-Oxobutanoate. 2-Oxobutanoate + CO2 + NADH + H+ <=> D-erythro-3-Methylmalate + NAD+ (R00994, EC 1.1.1.85). Catalysed by 3-isopropylmalate dehydrogenase: leuB.

Further reactions
* N-Acetyl-L-glutamate => N-Acetyl-L-glutamate 5-phosphate. ATP + N-Acetyl-L-glutamate <=> ADP + N-Acetyl-L-glutamate 5-phosphate (R02649, EC 2.7.2.8). Catalysed by acetylglutamate kinase: argB (WMO13_07345).
* N-Acetyl-L-glutamate 5-phosphate => N-Acetyl-L-glutamate 5-semialdehyde. N-Acetyl-L-glutamate 5-semialdehyde + Orthophosphate + NADP+ <=> N-Acetyl-L-glutamate 5-phosphate + NADPH + H+ (R03443, EC 1.2.1.38). Catalysed by N-acetyl-gamma-glutamyl-phosphate reductase: argC (WMO13_07355).
* 4-Phospho-L-aspartate => L-Aspartate 4-semialdehyde. L-Aspartate 4-semialdehyde + Orthophosphate + NADP+ <=> 4-Phospho-L-aspartate + NADPH + H+ (R02291, EC 1.2.1.11). Catalysed by aspartate-semialdehyde dehydrogenase: asd (WMO13_05695).
* 2-Oxoglutarate => Succinyl-CoA. 2-Oxoglutarate + CoA + NAD+ <=> Succinyl-CoA + CO2 + NADH + H+ (R08549, EC 1.2.1.105). Catalysed by dihydrolipoyl dehydrogenase: lpdA (WMO13_00980), lpdA (WMO13_08680); 2-oxoglutarate dehydrogenase E2 component (dihydrolipoamide succinyltransferase): odhB (WMO13_08685).
* 2-Oxoadipate => Glutaryl-CoA. 2-Oxoadipate + CoA + NAD+ <=> Glutaryl-CoA + CO2 + NADH + H+ (R01933, EC 1.2.1.-). Catalysed by dihydrolipoyl dehydrogenase: lpdA; 2-oxoglutarate dehydrogenase E2 component (dihydrolipoamide succinyltransferase): odhB.
* Pyruvate => Acetyl-CoA. Pyruvate + CoA + NAD+ <=> Acetyl-CoA + CO2 + NADH + H+ (R00209, EC 1.2.1.104). Catalysed by pyruvate dehydrogenase E1 component: aceE (WMO13_00965); dihydrolipoyl dehydrogenase: lpdA; pyruvate dehydrogenase E2 component (dihydrolipoyllysine-residue acetyltransferase): aceF (WMO13_00970).
* 3-Methyl-2-oxobutanoic acid => 2-Methylpropanoyl-CoA. 3-Methyl-2-oxobutanoic acid + CoA + NAD+ <=> 2-Methylpropanoyl-CoA + CO2 + NADH + H+ (R01210, EC 1.2.1.25). Catalysed by dihydrolipoyl dehydrogenase: lpdA.
* (S)-3-Methyl-2-oxopentanoic acid => (S)-2-Methylbutanoyl-CoA. (S)-3-Methyl-2-oxopentanoic acid + CoA + NAD+ <=> (S)-2-Methylbutanoyl-CoA + CO2 + NADH + H+ (R03171, EC 1.2.1.25). Catalysed by dihydrolipoyl dehydrogenase: lpdA.
* alpha-Isopropylmalate => (2R,3S)-3-Isopropylmalate. (2R,3S)-3-Isopropylmalate <=> alpha-Isopropylmalate (R10170, EC 4.2.1.33). Catalysed by 3-isopropylmalate/(R)-2-methylmalate dehydratase large subunit: leuC; 3-isopropylmalate/(R)-2-methylmalate dehydratase small subunit: leuD.
* (2R,3S)-3-Isopropylmalate => 4-Methyl-2-oxopentanoate. (2R,3S)-3-Isopropylmalate + NAD+ <=> 4-Methyl-2-oxopentanoate + CO2 + NADH + H+ (R10052, EC 1.1.1.85). Catalysed by 3-isopropylmalate dehydrogenase: leuB.
* 4-Methyl-2-oxopentanoate => 3-Methylbutanoyl-CoA. 4-Methyl-2-oxopentanoate + CoA + NAD+ <=> 3-Methylbutanoyl-CoA + CO2 + NADH + H+ (R01651, EC 1.2.1.25). Catalysed by dihydrolipoyl dehydrogenase: lpdA.
* 2-(2'-Methylthio)ethylmalic acid <=> 3-(2'-Methylthio)ethylmalic acid (R08620, EC 4.2.1.170). Catalysed by 3-isopropylmalate/(R)-2-methylmalate dehydratase large subunit: leuC.
* 2-(3'-Methylthio)propylmalic acid <=> 3-(3'-Methylthio)propylmalic acid (R08624, EC 4.2.1.170). Catalysed by 3-isopropylmalate/(R)-2-methylmalate dehydratase large subunit: leuC.
* 2-(4'-Methylthio)butylmalic acid <=> 3-(4'-Methylthio)butylmalic acid (R08628, EC 4.2.1.170). Catalysed by 3-isopropylmalate/(R)-2-methylmalate dehydratase large subunit: leuC.
* 2-(5'-Methylthio)pentylmalic acid <=> 3-(5'-Methylthio)pentylmalic acid (R08634, EC 4.2.1.170). Catalysed by 3-isopropylmalate/(R)-2-methylmalate dehydratase large subunit: leuC.
* 2-(6'-Methylthio)hexylmalic acid <=> 3-(6'-Methylthio)hexylmalic acid (R08641, EC 4.2.1.170). Catalysed by 3-isopropylmalate/(R)-2-methylmalate dehydratase large subunit: leuC.
* 2-(7'-Methylthio)heptylmalic acid <=> 3-(7'-Methylthio)heptylmalic acid (R08645, EC 4.2.1.170). Catalysed by 3-isopropylmalate/(R)-2-methylmalate dehydratase large subunit: leuC.

Modules complete in this genome
* Ornithine biosynthesis, glutamate => ornithine (M00028)
* Citrate cycle, first carbon oxidation, oxaloacetate => 2-oxoglutarate (M00010)
* Citrate cycle, second carbon oxidation, 2-oxoglutarate => oxaloacetate (M00011)
* Leucine biosynthesis, 2-oxoisovalerate => 2-oxoisocaproate (M00432)
* Pyruvate oxidation, pyruvate => acetyl-CoA (M00307)
